A KEGG organism pathway
Organism: Mycolicibacterium smegmatis INHR2 (Prokaryotes > Bacteria > Actinomycetota > Mycolicibacterium)
Projected from a reference pathway through KEGG orthologs, so not all of it need apply to this organism.

Genes:
* LI98_22890: ribonuclease [K08300; EC 3.1.26.12]
* LI98_26770: enolase [K01689; EC 4.2.1.11]
* LI98_13225: polynucleotide phosphorylase [K00962; EC 2.7.7.8]
* LI98_24945: cold-shock protein [K05592; EC 5.6.2.7]
* LI98_26675: ATP-dependent DNA helicase RecQ [K03654; EC 5.6.2.4]
* LI98_29360: ATP-dependent DNA helicase RecQ [K03654; EC 5.6.2.4]
* LI98_24505: transcription termination factor Rho [K03628]
* LI98_13370: ribonuclease J [K12574; EC 3.1.-.-]
* dnaK (LI98_03520): molecular chaperone DnaK [K04043]
* groEL (LI98_04375): molecular chaperone GroEL [K04077; EC 5.6.1.7]
* groEL (LI98_07905): molecular chaperone GroEL [K04077; EC 5.6.1.7]
* LI98_09870: molecular chaperone GroEL [K04077; EC 5.6.1.7]
* LI98_11895: polyphosphate kinase [K00937; EC 2.7.4.1]
* LI98_04430: polyphosphate kinase [K22468; EC 2.7.4.34]
* LI98_34205: poly(A) polymerase PcnA [K00970; EC 2.7.7.19]

Name of this pathway: RNA degradation - Mycolicibacterium smegmatis INHR2
KEGG pathway msh03018
Class: Genetic Information Processing > Folding, sorting and degradation

The correct processing, quality control and turnover of cellular RNA molecules are critical to many aspects in the expression of genetic information. In eukaryotes, two major pathways of mRNA decay exist and both pathways are initiated by poly(A) shortening of the mRNA. In the 5' to 3' pathway, this is followed by decapping which then permits the 5' to 3' exonucleolytic degradation of transcripts. In the 3' to 5' pathway, the exosome, a large multisubunit complex, plays a key role. The exosome exists in archaeal cells, too. In bacteria, endoribonuclease E, a key enzyme involved in RNA decay and processing, organizes a protein complex called degradosome. RNase E or R interacts with the phosphate-dependent exoribonuclease polynucleotide phosphorylase, DEAD-box helicases, and additional factors in the RNA-degrading complex.
